Lipopolysaccharide Biosynthesis / Recycling in Prevotella bryantii B14
Subsystem of EMBL GEMs Prevotella bryantii B14, a genome-scale metabolic model of Prevotella bryantii B14. It holds 47 reactions and 24 genes.
The model file names no subsystems; reactions are grouped by the subsystem or pathway that their identifiers have in BiGG, VMH, KEGG or MetaCyc, so a group may be only a fragment of its pathway.

reaction | equation | compartment | EC | gene rule | PMID
KDOPS: 3-deoxy -D-manno-octulosonic -acid 8-phosphate synthase | D-Arabinose 5-phosphate + H2O + Phosphoenolpyruvate → 3-Deoxy-D-manno-octulosonate 8-phosphate + Phosphate | cytosol | 2.5.1.55 | WP_006282436.1 | -
KDOPP: 3-deoxy-manno-octulosonate-8-phosphatase | H2O + 3-Deoxy-D-manno-octulosonate 8-phosphate → 3-Deoxy-D-manno-2-octulosonate + Phosphate | cytosol | 3.1.3.45 | WP_006281367.1 | -
KDOCT2: 3-deoxy-manno-octulosonate cytidylyltransferase | CTP + 3-Deoxy-D-manno-2-octulosonate → CMP-3-deoxy-D-manno-octulosonate + Diphosphate | cytosol | 2.7.7.38 | WP_006283222.1 | -
MOAT: 3-deoxy-D-manno-octulosonic acid transferase | CMP-3-deoxy-D-manno-octulosonate + 2,3,2'3'-Tetrakis(beta-hydroxymyristoyl)-D-glucosaminyl-1,6-beta-D-glucosamine 1,4'-bisphosphate → CMP + H+ + KDO-lipid IV(A) | cytosol | 2.4.99.12 | WP_006281534.1 | -
MOAT2: 3-deoxy-D-manno-octulosonic acid transferase | CMP-3-deoxy-D-manno-octulosonate + KDO-lipid IV(A) → CMP + H+ + KDO(2)-lipid IV(A) | cytosol | 2.4.99.13 | WP_006281534.1 | -
EDTXS1: Endotoxin Synthesis (lauroyl transferase) | Dodecanoyl-ACP (n-C12:0ACP) + KDO(2)-lipid IV(A) → Acyl carrier protein + KDO(2)-lipid IV(A) with laurate | cytosol | 2.3.1.241 | - | -
UAGAAT: UDP-N-acetylglucosamine acyltransferase | (R)-3-Hydroxytetradecanoyl-[acyl-carrier protein] + UDP-N-acetyl-D-glucosamine ⇌ Acyl carrier protein + UDP-3-O-(3-hydroxytetradecanoyl)-N-acetylglucosamine | cytosol | 2.3.1.129 | WP_006282109.1 or WP_006282495.1 or (WP_006282495.1 and WP_006282795.1) | -
UHGADA: UDP-3-O-acetylglucosamine deacetylase | H2O + UDP-3-O-(3-hydroxytetradecanoyl)-N-acetylglucosamine → Acetate + UDP-3-O-(3-hydroxytetradecanoyl)-D-glucosamine | cytosol | 3.5.1.108 | WP_006282494.1 | -
U23GAAT: UDP-3-O-(3-hydroxymyristoyl)glucosamine acyltransferase | (R)-3-Hydroxytetradecanoyl-[acyl-carrier protein] + UDP-3-O-(3-hydroxytetradecanoyl)-D-glucosamine → Acyl carrier protein + H+ + UDP-2,3-bis(3-hydroxytetradecanoyl)glucosamine | cytosol | 2.3.1.191 | WP_006282493.1 | -
LPADSS: Lipid A disaccaride synthase | 2,3-Bis(3-hydroxytetradecanoyl)-beta-D-glucosaminyl 1-phosphate + UDP-2,3-bis(3-hydroxytetradecanoyl)glucosamine → H+ + Lipid A Disaccharide + UDP | cytosol | 2.4.1.182 | WP_006281212.1 | -
TDSK: Tetraacyldisaccharide 4'kinase | ATP + Lipid A Disaccharide → ADP + H+ + 2,3,2'3'-Tetrakis(beta-hydroxymyristoyl)-D-glucosaminyl-1,6-beta-D-glucosamine 1,4'-bisphosphate | cytosol | 2.7.1.130 | - | -
USHD: UDP-sugar hydrolase | H2O + UDP-2,3-bis(3-hydroxytetradecanoyl)glucosamine → 2 H+ + 2,3-Bis(3-hydroxytetradecanoyl)-beta-D-glucosaminyl 1-phosphate + UMP | cytosol | 3.6.1.54 | WP_006281568.1 | -
EDTXS2: Endotoxin Synthesis (myristoyl transferase) | KDO(2)-lipid IV(A) with laurate + Myristoyl-ACP (n-C14:0ACP) → Acyl carrier protein + KDO(2)-lipid (A) | cytosol | 2.3.1.243 | - | -
HEPT1: Heptosyltransferase I (LPS core synthesis) | ADP-L-glycero-D-manno-heptose + KDO(2)-lipid (A) → ADP + H+ + Heptosyl-kdo2-lipidA | cytosol | 2.4 | - | -
HEPT2: Heptosyltransferase II (LPS core synthesis) | ADP-L-glycero-D-manno-heptose + Heptosyl-kdo2-lipidA → ADP + H+ + Heptosyl-heptosyl-kdo2-lipidA | cytosol | 2 | WP_006282793.1 | -
HEPK1: LPS heptose kinase I (LPS core synthesis) | ATP + Heptosyl-heptosyl-kdo2-lipidA → ADP + H+ + Phospho-heptosyl-heptosyl-kdo2-lipidA | cytosol | - | - | -
HEPT3: Heptosyltransferase III (LPS core synthesis) | ADP-L-glycero-D-manno-heptose + Phospho-heptosyl-heptosyl-kdo2-lipidA → ADP + H+ + Heptosyl-phospho-heptosyl-heptosyl-kdo2-lipidA | cytosol | - | - | -
HEPK2: LPS heptose kinase II (LPS core synthesis) | ATP + Heptosyl-phospho-heptosyl-heptosyl-kdo2-lipidA → ADP + H+ + Phospho-heptosyl-phospho-heptosyl-heptosyl-kdo2-lipidA | cytosol | - | - | -
MOAT3C: 3-deoxy-D-manno-octulosonic acid transferase III (LPS core biosynthesis) | CMP-3-deoxy-D-manno-octulosonate + Phospho-heptosyl-phospho-heptosyl-heptosyl-kdo2-lipidA → CMP + H+ + Kdo-phospho-heptosyl-phospho-heptosyl-heptosyl-kdo2-lipidA | cytosol | - | - | -
RHAT1: Rhamnosyltransferase I (LPS core biosynthesis) | DTDP-L-rhamnose + Kdo-phospho-heptosyl-phospho-heptosyl-heptosyl-kdo2-lipidA → DTDP + H+ + Inner core oligosaccharide lipid A (E coli) | cytosol | - | - | -
GLCTR1: Glucosyltransferase I (LPS core synthesis) | Inner core oligosaccharide lipid A (E coli) + UDPglucose → Glucosyl-inner core oligosaccharide lipid A + H+ + UDP | cytosol | - | - | -
GALT1: Galactosyltransferase I (LPS core synthesis) | Glucosyl-inner core oligosaccharide lipid A + UDPglucose → Galactosyl-glucosyl-inner core oligosaccharide lipid A + H+ + UDP | cytosol | - | - | -
GLCTR2: Glucosyltransferase II (LPS core synthesis) | Galactosyl-glucosyl-inner core oligosaccharide lipid A + UDPglucose → Glucosyl-galactosyl-glucosyl-inner core oligosaccharide lipid A + H+ + UDP | cytosol | - | - | -
GLCTR3: Glucosyltransferase III (LPS core synthesis) | Glucosyl-galactosyl-glucosyl-inner core oligosaccharide lipid A + UDPglucose → Glucosyl-glucosyl-galactosyl-glucosyl-inner core oligosaccharide lipid A + H+ + UDP | cytosol | - | WP_006283749.1 | -
HEPT4: Heptosyltransferase IV (LPS core synthesis) | ADP-L-glycero-D-manno-heptose + Glucosyl-glucosyl-galactosyl-glucosyl-inner core oligosaccharide lipid A → ADP + Core oligosaccharide lipid A + H+ | cytosol | 2.4.1.56 | - | -
COLIPAabcpp: Core oligosaccharide lipid A transport via ABC system (periplasm) | ATP [cytosol] + Core oligosaccharide lipid A [cytosol] + H2O [cytosol] → ADP [cytosol] + H+ [cytosol] + Phosphate [cytosol] + Core oligosaccharide lipid A [periplasm] | several | - | WP_006283789.1 | -
COLIPAtex: Core oligosaccharide lipid A transport via vector (periplasm to extracellular) | Core oligosaccharide lipid A [periplasm] → Core oligosaccharide lipid A [extracellular space] | several | - | - | -
O16A4Lpp: O16 anitgen (x4) ligase (periplasm) | Core oligosaccharide lipid A + (O16 antigen)x4 undecaprenyl diphosphate → H+ + (O16 antigen)x4 core oligosaccharide lipid A + Undecaprenyl diphosphate | periplasm | - | - | -
O16A4COLIPAtex: O16 antigen (x4) core oligosaccharide lipid A transport (periplasm to extracellular) | (O16 antigen)x4 core oligosaccharide lipid A [periplasm] → (O16 antigen)x4 core oligosaccharide lipid A [extracellular space] | several | - | - | -
LIPAabcpp: Lipid A transport via ABC system (periplasm) | ATP [cytosol] + H2O [cytosol] + KDO(2)-lipid (A) [cytosol] → ADP [cytosol] + H+ [cytosol] + Phosphate [cytosol] + KDO(2)-lipid (A) [periplasm] | several | - | WP_006283543.1 or WP_006283789.1 | -
PETNT161pp: Phosphoethanolamine transferase (c-C16:1) | KDO(2)-lipid (A) + Phosphatidylethanolamine (dihexadec-9enoyl, n-C16:1) → 1,2-Diacyl-sn-glycerol (dihexadec-9-enoyl, n-C16:1) + Phosphoethanolamine KDO(2)-lipid (A) | periplasm | - | WP_006281314.1 | -
ENLIPAtex: Phosphoethanolamine lipid A transport via vector (periplasm to extracellular) | Phosphoethanolamine KDO(2)-lipid (A) [periplasm] → Phosphoethanolamine KDO(2)-lipid (A) [extracellular space] | several | - | - | -
PETNT181pp: Phosphoethanolamine transferase (c-C16:1) | KDO(2)-lipid (A) + Phosphatidylethanolamine (dioctadec-11-enoyl, n-C18:1) → 1,2-Diacyl-sn-glycerol (dioctadec-11-enoyl, n-C18:1) + Phosphoethanolamine KDO(2)-lipid (A) | periplasm | - | WP_006281314.1 | -
O16AT: Rhamanosyl-N-acetylglucosamyl-undecaprenyl diphosphate O-acetyltransferase (LPS O16 antigen biosynthesis) | Acetyl-CoA + Rhamanosyl-N-acetylglucosamyl-undecaprenyl diphosphate → O-acetyl-rhamanosyl-N-acetylglucosamyl-undecaprenyl diphosphate + CoA | cytosol | - | - | -
O16GLCT1: Glucosyltransferase I (LPS O16 antigen biosynthesis) | O-acetyl-rhamanosyl-N-acetylglucosamyl-undecaprenyl diphosphate + UDPglucose → Glucosyl-O-acetyl-rhamanosyl-N-acetylglucosamyl-undecaprenyl diphosphate + H+ + UDP | cytosol | - | - | -
O16GALFT: Galactofuranosyltransferase (LPS O16 antigen biosynthesis) | Glucosyl-O-acetyl-rhamanosyl-N-acetylglucosamyl-undecaprenyl diphosphate + UDP-D-galacto-1,4-furanose → Galactofuranosyl-glucosyl-O-acetyl-rhamanosyl-N-acetylglucosamyl-undecaprenyl diphosphate + H+ + UDP | cytosol | - | WP_006281301.1 | -
O16GLCT2: Glucosyltransferase II (LPS O16 antigen biosynthesis) | Galactofuranosyl-glucosyl-O-acetyl-rhamanosyl-N-acetylglucosamyl-undecaprenyl diphosphate + UDPglucose → H+ + O16 antigen undecaprenyl diphosphate + UDP | cytosol | - | - | -
O16AUNDtpp: O16 antigen (flippase, cytoplasm to periplasm) | O16 antigen undecaprenyl diphosphate [cytosol] → O16 antigen undecaprenyl diphosphate [periplasm] | several | - | WP_006283737.1 | -
O16AP1pp: O16 antigen polymerase (periplasm) | 2 O16 antigen undecaprenyl diphosphate → H+ + (O16 antigen)x2 undecaprenyl diphosphate + Undecaprenyl diphosphate | periplasm | - | - | -
O16AP2pp: O16 antigen polymerase (periplasm) | (O16 antigen)x2 undecaprenyl diphosphate + O16 antigen undecaprenyl diphosphate → H+ + (O16 antigen)x3 undecaprenyl diphosphate + Undecaprenyl diphosphate | periplasm | - | - | -
O16AP3pp: O16 antigen polymerase (periplasm) | (O16 antigen)x3 undecaprenyl diphosphate + O16 antigen undecaprenyl diphosphate → H+ + (O16 antigen)x4 undecaprenyl diphosphate + Undecaprenyl diphosphate | periplasm | - | - | -
S7PI: Sedoheptulose 7-phosphate isomerase | Sedoheptulose 7-phosphate → D-Glycero-D-manno-heptose 7-phosphate | cytosol | 5.3.1.28 | WP_006283751.1 or WP_006283766.1 | -
GMHEPK: D-glycero-D-manno-heptose 7-phosphate kinase | ATP + D-Glycero-D-manno-heptose 7-phosphate → ADP + D-Glycero-D-manno-heptose 1,7-bisphosphate + H+ | cytosol | - | WP_006281408.1 or WP_006283744.1 | -
GMHEPPA: D-glycero-D-manno-heptose 1,7-bisphosphate phosphatase | D-Glycero-D-manno-heptose 1,7-bisphosphate + H2O → D-Glycero-D-manno-heptose 1-phosphate + Phosphate | cytosol | - | WP_006281486.1 or WP_006283752.1 | -
GMHEPAT: D-glycero-D-manno-hepose 1-phosphate adenyltransferase | ATP + D-Glycero-D-manno-heptose 1-phosphate + H+ → ADP-D-glycero-D-manno-heptose + Diphosphate | cytosol | 2.7.7.70 | WP_006281408.1 or WP_006283744.1 | -
AGMHE: ADP-D-glycero-D-manno-heptose epimerase | ADP-D-glycero-D-manno-heptose → ADP-L-glycero-D-manno-heptose | cytosol | 5.1.3.20 | - | -
UDCPPtppi: Undecaprenyl phosphate transport (cytoplasm to periplasm) | Undecaprenyl phosphate [periplasm] → Undecaprenyl phosphate [cytosol] | several | - | - | -

Genes: WP_006283789.1, WP_006283749.1, WP_006281408.1, WP_006283744.1, WP_006281486.1, WP_006283752.1, WP_006282793.1, WP_006283222.1, WP_006281367.1, WP_006282436.1, WP_006283543.1, WP_006281212.1, WP_006281534.1, WP_006283737.1, WP_006281301.1, WP_006281314.1, WP_006283751.1, WP_006283766.1, WP_006282493.1, WP_006282109.1, WP_006282495.1, WP_006282795.1, WP_006282494.1, WP_006281568.1